HepG2_ecModel_batch_MEM (SysBioChalmers/EnzymeConstrained_humanModels): Transport (part 60 of 70)
Organism: an organism or community that the file does not name
16366 reactions and 2060 genes.
The model file names no subsystems; reactions are grouped by the subsystem or pathway that their identifiers have in BiGG, VMH, KEGG or MetaCyc, so a group may be only a fragment of its pathway.

- 0.00957854 prot_O14975 [extracellular] + pmet_HMR_6433 [mitochondria] → 9-carboxy-alpha-tocotrienol [mitochondria] + acetyl-CoA [mitochondria] + AMP [mitochondria] + H2O2 [mitochondria] + NADH [mitochondria] + PPi [mitochondria]. (No14), no gene assigned.
- 12.8601 prot_Q15067 [extracellular] + pmet_HMR_6433 [mitochondria] → 9-carboxy-alpha-tocotrienol [mitochondria] + acetyl-CoA [mitochondria] + AMP [mitochondria] + H2O2 [mitochondria] + NADH [mitochondria] + PPi [mitochondria]. (No17), no gene assigned.
- 1.87688e-05 prot_P42765 [extracellular] + pmet_HMR_6433 [mitochondria] → 9-carboxy-alpha-tocotrienol [mitochondria] + acetyl-CoA [mitochondria] + AMP [mitochondria] + H2O2 [mitochondria] + NADH [mitochondria] + PPi [mitochondria]. (No20), no gene assigned.
- 8.41751e-07 prot_Q86TX2 [extracellular] + pmet_HMR_6433 [mitochondria] → 9-carboxy-alpha-tocotrienol [mitochondria] + acetyl-CoA [mitochondria] + AMP [mitochondria] + H2O2 [mitochondria] + NADH [mitochondria] + PPi [mitochondria]. (No23), no gene assigned.
- 1.87688e-05 prot_P09110 [extracellular] + pmet_HMR_6435 [mitochondria] → 5-carboxy-alpha-chromanol [mitochondria] + acetyl-CoA [mitochondria] + AMP [mitochondria] + H2O2 [mitochondria] + NADH [mitochondria] + PPi [mitochondria]. (No1), no gene assigned.
- 1.52877e-07 prot_Q99714 [extracellular] + pmet_HMR_6435 [mitochondria] → 5-carboxy-alpha-chromanol [mitochondria] + acetyl-CoA [mitochondria] + AMP [mitochondria] + H2O2 [mitochondria] + NADH [mitochondria] + PPi [mitochondria]. (No2), no gene assigned.
- 2.38368e-06 prot_P40939 [extracellular] + pmet_HMR_6435 [mitochondria] → 5-carboxy-alpha-chromanol [mitochondria] + acetyl-CoA [mitochondria] + AMP [mitochondria] + H2O2 [mitochondria] + NADH [mitochondria] + PPi [mitochondria]. (No3), no gene assigned.
- 12.8601 prot_O15254 [extracellular] + pmet_HMR_6435 [mitochondria] → 5-carboxy-alpha-chromanol [mitochondria] + acetyl-CoA [mitochondria] + AMP [mitochondria] + H2O2 [mitochondria] + NADH [mitochondria] + PPi [mitochondria]. (No4), no gene assigned.
- 8.41751e-07 prot_O00154 [extracellular] + pmet_HMR_6435 [mitochondria] → 5-carboxy-alpha-chromanol [mitochondria] + acetyl-CoA [mitochondria] + AMP [mitochondria] + H2O2 [mitochondria] + NADH [mitochondria] + PPi [mitochondria]. (No5), no gene assigned.
- 8.41751e-07 prot_P49753 [extracellular] + pmet_HMR_6435 [mitochondria] → 5-carboxy-alpha-chromanol [mitochondria] + acetyl-CoA [mitochondria] + AMP [mitochondria] + H2O2 [mitochondria] + NADH [mitochondria] + PPi [mitochondria]. (No8), no gene assigned.
- 4.90167e-08 prot_P30084 [extracellular] + pmet_HMR_6435 [mitochondria] → 5-carboxy-alpha-chromanol [mitochondria] + acetyl-CoA [mitochondria] + AMP [mitochondria] + H2O2 [mitochondria] + NADH [mitochondria] + PPi [mitochondria]. (No9), no gene assigned.
- 1.41723e-06 prot_P51659 [extracellular] + pmet_HMR_6435 [mitochondria] → 5-carboxy-alpha-chromanol [mitochondria] + acetyl-CoA [mitochondria] + AMP [mitochondria] + H2O2 [mitochondria] + NADH [mitochondria] + PPi [mitochondria]. (No11), no gene assigned.
- 1.87688e-05 prot_P55084 [extracellular] + pmet_HMR_6435 [mitochondria] → 5-carboxy-alpha-chromanol [mitochondria] + acetyl-CoA [mitochondria] + AMP [mitochondria] + H2O2 [mitochondria] + NADH [mitochondria] + PPi [mitochondria]. (No12), no gene assigned.
- 1.52877e-07 prot_Q16836 [extracellular] + pmet_HMR_6435 [mitochondria] → 5-carboxy-alpha-chromanol [mitochondria] + acetyl-CoA [mitochondria] + AMP [mitochondria] + H2O2 [mitochondria] + NADH [mitochondria] + PPi [mitochondria]. (No13), no gene assigned.
- 0.00957854 prot_O14975 [extracellular] + pmet_HMR_6435 [mitochondria] → 5-carboxy-alpha-chromanol [mitochondria] + acetyl-CoA [mitochondria] + AMP [mitochondria] + H2O2 [mitochondria] + NADH [mitochondria] + PPi [mitochondria]. (No14), no gene assigned.
- 12.8601 prot_Q15067 [extracellular] + pmet_HMR_6435 [mitochondria] → 5-carboxy-alpha-chromanol [mitochondria] + acetyl-CoA [mitochondria] + AMP [mitochondria] + H2O2 [mitochondria] + NADH [mitochondria] + PPi [mitochondria]. (No17), no gene assigned.
- 1.87688e-05 prot_P42765 [extracellular] + pmet_HMR_6435 [mitochondria] → 5-carboxy-alpha-chromanol [mitochondria] + acetyl-CoA [mitochondria] + AMP [mitochondria] + H2O2 [mitochondria] + NADH [mitochondria] + PPi [mitochondria]. (No20), no gene assigned.
- 8.41751e-07 prot_Q86TX2 [extracellular] + pmet_HMR_6435 [mitochondria] → 5-carboxy-alpha-chromanol [mitochondria] + acetyl-CoA [mitochondria] + AMP [mitochondria] + H2O2 [mitochondria] + NADH [mitochondria] + PPi [mitochondria]. (No23), no gene assigned.
- 1.87688e-05 prot_P09110 [extracellular] + pmet_HMR_6436 [mitochondria] → 3-carboxy-alpha-chromanol [mitochondria] + AMP [mitochondria] + H2O2 [mitochondria] + NADH [mitochondria] + PPi [mitochondria] + propanoyl-CoA [mitochondria]. (No1), no gene assigned.
- 1.52877e-07 prot_Q99714 [extracellular] + pmet_HMR_6436 [mitochondria] → 3-carboxy-alpha-chromanol [mitochondria] + AMP [mitochondria] + H2O2 [mitochondria] + NADH [mitochondria] + PPi [mitochondria] + propanoyl-CoA [mitochondria]. (No2), no gene assigned.
- 2.38368e-06 prot_P40939 [extracellular] + pmet_HMR_6436 [mitochondria] → 3-carboxy-alpha-chromanol [mitochondria] + AMP [mitochondria] + H2O2 [mitochondria] + NADH [mitochondria] + PPi [mitochondria] + propanoyl-CoA [mitochondria]. (No3), no gene assigned.
- 12.8601 prot_O15254 [extracellular] + pmet_HMR_6436 [mitochondria] → 3-carboxy-alpha-chromanol [mitochondria] + AMP [mitochondria] + H2O2 [mitochondria] + NADH [mitochondria] + PPi [mitochondria] + propanoyl-CoA [mitochondria]. (No4), no gene assigned.
- 8.41751e-07 prot_O00154 [extracellular] + pmet_HMR_6436 [mitochondria] → 3-carboxy-alpha-chromanol [mitochondria] + AMP [mitochondria] + H2O2 [mitochondria] + NADH [mitochondria] + PPi [mitochondria] + propanoyl-CoA [mitochondria]. (No5), no gene assigned.
- 8.41751e-07 prot_P49753 [extracellular] + pmet_HMR_6436 [mitochondria] → 3-carboxy-alpha-chromanol [mitochondria] + AMP [mitochondria] + H2O2 [mitochondria] + NADH [mitochondria] + PPi [mitochondria] + propanoyl-CoA [mitochondria]. (No7), no gene assigned.
- 4.90167e-08 prot_P30084 [extracellular] + pmet_HMR_6436 [mitochondria] → 3-carboxy-alpha-chromanol [mitochondria] + AMP [mitochondria] + H2O2 [mitochondria] + NADH [mitochondria] + PPi [mitochondria] + propanoyl-CoA [mitochondria]. (No8), no gene assigned.
- 1.41723e-06 prot_P51659 [extracellular] + pmet_HMR_6436 [mitochondria] → 3-carboxy-alpha-chromanol [mitochondria] + AMP [mitochondria] + H2O2 [mitochondria] + NADH [mitochondria] + PPi [mitochondria] + propanoyl-CoA [mitochondria]. (No10), no gene assigned.
- 1.87688e-05 prot_P55084 [extracellular] + pmet_HMR_6436 [mitochondria] → 3-carboxy-alpha-chromanol [mitochondria] + AMP [mitochondria] + H2O2 [mitochondria] + NADH [mitochondria] + PPi [mitochondria] + propanoyl-CoA [mitochondria]. (No11), no gene assigned.
- 1.52877e-07 prot_Q16836 [extracellular] + pmet_HMR_6436 [mitochondria] → 3-carboxy-alpha-chromanol [mitochondria] + AMP [mitochondria] + H2O2 [mitochondria] + NADH [mitochondria] + PPi [mitochondria] + propanoyl-CoA [mitochondria]. (No12), no gene assigned.
- 0.00957854 prot_O14975 [extracellular] + pmet_HMR_6436 [mitochondria] → 3-carboxy-alpha-chromanol [mitochondria] + AMP [mitochondria] + H2O2 [mitochondria] + NADH [mitochondria] + PPi [mitochondria] + propanoyl-CoA [mitochondria]. (No13), no gene assigned.
- 12.8601 prot_Q15067 [extracellular] + pmet_HMR_6436 [mitochondria] → 3-carboxy-alpha-chromanol [mitochondria] + AMP [mitochondria] + H2O2 [mitochondria] + NADH [mitochondria] + PPi [mitochondria] + propanoyl-CoA [mitochondria]. (No16), no gene assigned.
- 1.87688e-05 prot_P42765 [extracellular] + pmet_HMR_6436 [mitochondria] → 3-carboxy-alpha-chromanol [mitochondria] + AMP [mitochondria] + H2O2 [mitochondria] + NADH [mitochondria] + PPi [mitochondria] + propanoyl-CoA [mitochondria]. (No19), no gene assigned.
- 8.41751e-07 prot_Q86TX2 [extracellular] + pmet_HMR_6436 [mitochondria] → 3-carboxy-alpha-chromanol [mitochondria] + AMP [mitochondria] + H2O2 [mitochondria] + NADH [mitochondria] + PPi [mitochondria] + propanoyl-CoA [mitochondria]. (No21), no gene assigned.
- 0.000606502 prot_Q9HBI6 [extracellular] + pmet_HMR_6441 [cytosol] → 13-hydroxy-gamma-tocotrienol [cytosol] + H2O [cytosol] + NADP+ [cytosol]. (No1), no gene assigned.
- 0.000606502 prot_Q9HBI6 [extracellular] + pmet_HMR_6442 [endoplasmic reticulum] → 13-hydroxy-gamma-tocotrienol [endoplasmic reticulum] + H2O [endoplasmic reticulum] + NADP+ [endoplasmic reticulum]. (No1), no gene assigned.
- 0.000606502 prot_Q9HBI6 [extracellular] + pmet_HMR_6443 [cytosol] → 13-carboxy-gamma-tocotrienol [cytosol] + H+ [cytosol] + H2O [cytosol] + NADP+ [cytosol]. (No1), no gene assigned.
- 0.000606502 prot_Q9HBI6 [extracellular] + pmet_HMR_6444 [endoplasmic reticulum] → 13-carboxy-gamma-tocotrienol [endoplasmic reticulum] + H+ [endoplasmic reticulum] + H2O [endoplasmic reticulum] + NADP+ [endoplasmic reticulum]. (No1), no gene assigned.
- 1.87688e-05 prot_P09110 [extracellular] + pmet_HMR_6448 [mitochondria] → 9-carboxy-gamma-tocotrienol [mitochondria] + acetyl-CoA [mitochondria] + AMP [mitochondria] + H2O2 [mitochondria] + NADH [mitochondria] + PPi [mitochondria]. (No1), no gene assigned.
- 1.52877e-07 prot_Q99714 [extracellular] + pmet_HMR_6448 [mitochondria] → 9-carboxy-gamma-tocotrienol [mitochondria] + acetyl-CoA [mitochondria] + AMP [mitochondria] + H2O2 [mitochondria] + NADH [mitochondria] + PPi [mitochondria]. (No2), no gene assigned.
- 2.38368e-06 prot_P40939 [extracellular] + pmet_HMR_6448 [mitochondria] → 9-carboxy-gamma-tocotrienol [mitochondria] + acetyl-CoA [mitochondria] + AMP [mitochondria] + H2O2 [mitochondria] + NADH [mitochondria] + PPi [mitochondria]. (No3), no gene assigned.
- 12.8601 prot_O15254 [extracellular] + pmet_HMR_6448 [mitochondria] → 9-carboxy-gamma-tocotrienol [mitochondria] + acetyl-CoA [mitochondria] + AMP [mitochondria] + H2O2 [mitochondria] + NADH [mitochondria] + PPi [mitochondria]. (No4), no gene assigned.
- 8.41751e-07 prot_O00154 [extracellular] + pmet_HMR_6448 [mitochondria] → 9-carboxy-gamma-tocotrienol [mitochondria] + acetyl-CoA [mitochondria] + AMP [mitochondria] + H2O2 [mitochondria] + NADH [mitochondria] + PPi [mitochondria]. (No5), no gene assigned.
- 8.41751e-07 prot_P49753 [extracellular] + pmet_HMR_6448 [mitochondria] → 9-carboxy-gamma-tocotrienol [mitochondria] + acetyl-CoA [mitochondria] + AMP [mitochondria] + H2O2 [mitochondria] + NADH [mitochondria] + PPi [mitochondria]. (No8), no gene assigned.
- 4.90167e-08 prot_P30084 [extracellular] + pmet_HMR_6448 [mitochondria] → 9-carboxy-gamma-tocotrienol [mitochondria] + acetyl-CoA [mitochondria] + AMP [mitochondria] + H2O2 [mitochondria] + NADH [mitochondria] + PPi [mitochondria]. (No9), no gene assigned.
- 1.41723e-06 prot_P51659 [extracellular] + pmet_HMR_6448 [mitochondria] → 9-carboxy-gamma-tocotrienol [mitochondria] + acetyl-CoA [mitochondria] + AMP [mitochondria] + H2O2 [mitochondria] + NADH [mitochondria] + PPi [mitochondria]. (No11), no gene assigned.
- 1.87688e-05 prot_P55084 [extracellular] + pmet_HMR_6448 [mitochondria] → 9-carboxy-gamma-tocotrienol [mitochondria] + acetyl-CoA [mitochondria] + AMP [mitochondria] + H2O2 [mitochondria] + NADH [mitochondria] + PPi [mitochondria]. (No12), no gene assigned.
- 1.52877e-07 prot_Q16836 [extracellular] + pmet_HMR_6448 [mitochondria] → 9-carboxy-gamma-tocotrienol [mitochondria] + acetyl-CoA [mitochondria] + AMP [mitochondria] + H2O2 [mitochondria] + NADH [mitochondria] + PPi [mitochondria]. (No13), no gene assigned.
- 0.00957854 prot_O14975 [extracellular] + pmet_HMR_6448 [mitochondria] → 9-carboxy-gamma-tocotrienol [mitochondria] + acetyl-CoA [mitochondria] + AMP [mitochondria] + H2O2 [mitochondria] + NADH [mitochondria] + PPi [mitochondria]. (No14), no gene assigned.
- 12.8601 prot_Q15067 [extracellular] + pmet_HMR_6448 [mitochondria] → 9-carboxy-gamma-tocotrienol [mitochondria] + acetyl-CoA [mitochondria] + AMP [mitochondria] + H2O2 [mitochondria] + NADH [mitochondria] + PPi [mitochondria]. (No17), no gene assigned.
- 1.87688e-05 prot_P42765 [extracellular] + pmet_HMR_6448 [mitochondria] → 9-carboxy-gamma-tocotrienol [mitochondria] + acetyl-CoA [mitochondria] + AMP [mitochondria] + H2O2 [mitochondria] + NADH [mitochondria] + PPi [mitochondria]. (No20), no gene assigned.
- 8.41751e-07 prot_Q86TX2 [extracellular] + pmet_HMR_6448 [mitochondria] → 9-carboxy-gamma-tocotrienol [mitochondria] + acetyl-CoA [mitochondria] + AMP [mitochondria] + H2O2 [mitochondria] + NADH [mitochondria] + PPi [mitochondria]. (No23), no gene assigned.
- 1.87688e-05 prot_P09110 [extracellular] + pmet_HMR_6450 [mitochondria] → 7-carboxy-gamma-tocotrienol [mitochondria] + AMP [mitochondria] + H2O2 [mitochondria] + NADH [mitochondria] + PPi [mitochondria] + propanoyl-CoA [mitochondria]. (No1), no gene assigned.
- 1.52877e-07 prot_Q99714 [extracellular] + pmet_HMR_6450 [mitochondria] → 7-carboxy-gamma-tocotrienol [mitochondria] + AMP [mitochondria] + H2O2 [mitochondria] + NADH [mitochondria] + PPi [mitochondria] + propanoyl-CoA [mitochondria]. (No2), no gene assigned.
- 2.38368e-06 prot_P40939 [extracellular] + pmet_HMR_6450 [mitochondria] → 7-carboxy-gamma-tocotrienol [mitochondria] + AMP [mitochondria] + H2O2 [mitochondria] + NADH [mitochondria] + PPi [mitochondria] + propanoyl-CoA [mitochondria]. (No3), no gene assigned.
- 12.8601 prot_O15254 [extracellular] + pmet_HMR_6450 [mitochondria] → 7-carboxy-gamma-tocotrienol [mitochondria] + AMP [mitochondria] + H2O2 [mitochondria] + NADH [mitochondria] + PPi [mitochondria] + propanoyl-CoA [mitochondria]. (No4), no gene assigned.
- 8.41751e-07 prot_O00154 [extracellular] + pmet_HMR_6450 [mitochondria] → 7-carboxy-gamma-tocotrienol [mitochondria] + AMP [mitochondria] + H2O2 [mitochondria] + NADH [mitochondria] + PPi [mitochondria] + propanoyl-CoA [mitochondria]. (No5), no gene assigned.
- 8.41751e-07 prot_P49753 [extracellular] + pmet_HMR_6450 [mitochondria] → 7-carboxy-gamma-tocotrienol [mitochondria] + AMP [mitochondria] + H2O2 [mitochondria] + NADH [mitochondria] + PPi [mitochondria] + propanoyl-CoA [mitochondria]. (No7), no gene assigned.
- 4.90167e-08 prot_P30084 [extracellular] + pmet_HMR_6450 [mitochondria] → 7-carboxy-gamma-tocotrienol [mitochondria] + AMP [mitochondria] + H2O2 [mitochondria] + NADH [mitochondria] + PPi [mitochondria] + propanoyl-CoA [mitochondria]. (No8), no gene assigned.
- 1.41723e-06 prot_P51659 [extracellular] + pmet_HMR_6450 [mitochondria] → 7-carboxy-gamma-tocotrienol [mitochondria] + AMP [mitochondria] + H2O2 [mitochondria] + NADH [mitochondria] + PPi [mitochondria] + propanoyl-CoA [mitochondria]. (No10), no gene assigned.
- 1.87688e-05 prot_P55084 [extracellular] + pmet_HMR_6450 [mitochondria] → 7-carboxy-gamma-tocotrienol [mitochondria] + AMP [mitochondria] + H2O2 [mitochondria] + NADH [mitochondria] + PPi [mitochondria] + propanoyl-CoA [mitochondria]. (No11), no gene assigned.
- 1.52877e-07 prot_Q16836 [extracellular] + pmet_HMR_6450 [mitochondria] → 7-carboxy-gamma-tocotrienol [mitochondria] + AMP [mitochondria] + H2O2 [mitochondria] + NADH [mitochondria] + PPi [mitochondria] + propanoyl-CoA [mitochondria]. (No12), no gene assigned.
- 0.00957854 prot_O14975 [extracellular] + pmet_HMR_6450 [mitochondria] → 7-carboxy-gamma-tocotrienol [mitochondria] + AMP [mitochondria] + H2O2 [mitochondria] + NADH [mitochondria] + PPi [mitochondria] + propanoyl-CoA [mitochondria]. (No13), no gene assigned.
- 12.8601 prot_Q15067 [extracellular] + pmet_HMR_6450 [mitochondria] → 7-carboxy-gamma-tocotrienol [mitochondria] + AMP [mitochondria] + H2O2 [mitochondria] + NADH [mitochondria] + PPi [mitochondria] + propanoyl-CoA [mitochondria]. (No16), no gene assigned.
- 1.87688e-05 prot_P42765 [extracellular] + pmet_HMR_6450 [mitochondria] → 7-carboxy-gamma-tocotrienol [mitochondria] + AMP [mitochondria] + H2O2 [mitochondria] + NADH [mitochondria] + PPi [mitochondria] + propanoyl-CoA [mitochondria]. (No19), no gene assigned.
- 8.41751e-07 prot_Q86TX2 [extracellular] + pmet_HMR_6450 [mitochondria] → 7-carboxy-gamma-tocotrienol [mitochondria] + AMP [mitochondria] + H2O2 [mitochondria] + NADH [mitochondria] + PPi [mitochondria] + propanoyl-CoA [mitochondria]. (No21), no gene assigned.
- 1.87688e-05 prot_P09110 [extracellular] + pmet_HMR_6451 [mitochondria] → 5-carboxy-gamma-chromanol [mitochondria] + acetyl-CoA [mitochondria] + AMP [mitochondria] + H2O2 [mitochondria] + NADH [mitochondria] + PPi [mitochondria]. (No1), no gene assigned.
- 1.52877e-07 prot_Q99714 [extracellular] + pmet_HMR_6451 [mitochondria] → 5-carboxy-gamma-chromanol [mitochondria] + acetyl-CoA [mitochondria] + AMP [mitochondria] + H2O2 [mitochondria] + NADH [mitochondria] + PPi [mitochondria]. (No2), no gene assigned.
- 2.38368e-06 prot_P40939 [extracellular] + pmet_HMR_6451 [mitochondria] → 5-carboxy-gamma-chromanol [mitochondria] + acetyl-CoA [mitochondria] + AMP [mitochondria] + H2O2 [mitochondria] + NADH [mitochondria] + PPi [mitochondria]. (No3), no gene assigned.
- 12.8601 prot_O15254 [extracellular] + pmet_HMR_6451 [mitochondria] → 5-carboxy-gamma-chromanol [mitochondria] + acetyl-CoA [mitochondria] + AMP [mitochondria] + H2O2 [mitochondria] + NADH [mitochondria] + PPi [mitochondria]. (No4), no gene assigned.
- 8.41751e-07 prot_O00154 [extracellular] + pmet_HMR_6451 [mitochondria] → 5-carboxy-gamma-chromanol [mitochondria] + acetyl-CoA [mitochondria] + AMP [mitochondria] + H2O2 [mitochondria] + NADH [mitochondria] + PPi [mitochondria]. (No5), no gene assigned.
- 8.41751e-07 prot_P49753 [extracellular] + pmet_HMR_6451 [mitochondria] → 5-carboxy-gamma-chromanol [mitochondria] + acetyl-CoA [mitochondria] + AMP [mitochondria] + H2O2 [mitochondria] + NADH [mitochondria] + PPi [mitochondria]. (No8), no gene assigned.
- 4.90167e-08 prot_P30084 [extracellular] + pmet_HMR_6451 [mitochondria] → 5-carboxy-gamma-chromanol [mitochondria] + acetyl-CoA [mitochondria] + AMP [mitochondria] + H2O2 [mitochondria] + NADH [mitochondria] + PPi [mitochondria]. (No9), no gene assigned.
- 1.41723e-06 prot_P51659 [extracellular] + pmet_HMR_6451 [mitochondria] → 5-carboxy-gamma-chromanol [mitochondria] + acetyl-CoA [mitochondria] + AMP [mitochondria] + H2O2 [mitochondria] + NADH [mitochondria] + PPi [mitochondria]. (No11), no gene assigned.
- 1.87688e-05 prot_P55084 [extracellular] + pmet_HMR_6451 [mitochondria] → 5-carboxy-gamma-chromanol [mitochondria] + acetyl-CoA [mitochondria] + AMP [mitochondria] + H2O2 [mitochondria] + NADH [mitochondria] + PPi [mitochondria]. (No12), no gene assigned.
- 1.52877e-07 prot_Q16836 [extracellular] + pmet_HMR_6451 [mitochondria] → 5-carboxy-gamma-chromanol [mitochondria] + acetyl-CoA [mitochondria] + AMP [mitochondria] + H2O2 [mitochondria] + NADH [mitochondria] + PPi [mitochondria]. (No13), no gene assigned.
- 0.00957854 prot_O14975 [extracellular] + pmet_HMR_6451 [mitochondria] → 5-carboxy-gamma-chromanol [mitochondria] + acetyl-CoA [mitochondria] + AMP [mitochondria] + H2O2 [mitochondria] + NADH [mitochondria] + PPi [mitochondria]. (No14), no gene assigned.
- 12.8601 prot_Q15067 [extracellular] + pmet_HMR_6451 [mitochondria] → 5-carboxy-gamma-chromanol [mitochondria] + acetyl-CoA [mitochondria] + AMP [mitochondria] + H2O2 [mitochondria] + NADH [mitochondria] + PPi [mitochondria]. (No17), no gene assigned.
- 1.87688e-05 prot_P42765 [extracellular] + pmet_HMR_6451 [mitochondria] → 5-carboxy-gamma-chromanol [mitochondria] + acetyl-CoA [mitochondria] + AMP [mitochondria] + H2O2 [mitochondria] + NADH [mitochondria] + PPi [mitochondria]. (No20), no gene assigned.
- 8.41751e-07 prot_Q86TX2 [extracellular] + pmet_HMR_6451 [mitochondria] → 5-carboxy-gamma-chromanol [mitochondria] + acetyl-CoA [mitochondria] + AMP [mitochondria] + H2O2 [mitochondria] + NADH [mitochondria] + PPi [mitochondria]. (No23), no gene assigned.
- 1.87688e-05 prot_P09110 [extracellular] + pmet_HMR_6453 [mitochondria] → AMP [mitochondria] + gamma-carboxyethyl-hydroxychroman [mitochondria] + H2O2 [mitochondria] + NADH [mitochondria] + PPi [mitochondria] + propanoyl-CoA [mitochondria]. (No1), no gene assigned.
- 1.52877e-07 prot_Q99714 [extracellular] + pmet_HMR_6453 [mitochondria] → AMP [mitochondria] + gamma-carboxyethyl-hydroxychroman [mitochondria] + H2O2 [mitochondria] + NADH [mitochondria] + PPi [mitochondria] + propanoyl-CoA [mitochondria]. (No2), no gene assigned.
- 2.38368e-06 prot_P40939 [extracellular] + pmet_HMR_6453 [mitochondria] → AMP [mitochondria] + gamma-carboxyethyl-hydroxychroman [mitochondria] + H2O2 [mitochondria] + NADH [mitochondria] + PPi [mitochondria] + propanoyl-CoA [mitochondria]. (No3), no gene assigned.
- 12.8601 prot_O15254 [extracellular] + pmet_HMR_6453 [mitochondria] → AMP [mitochondria] + gamma-carboxyethyl-hydroxychroman [mitochondria] + H2O2 [mitochondria] + NADH [mitochondria] + PPi [mitochondria] + propanoyl-CoA [mitochondria]. (No4), no gene assigned.
- 8.41751e-07 prot_O00154 [extracellular] + pmet_HMR_6453 [mitochondria] → AMP [mitochondria] + gamma-carboxyethyl-hydroxychroman [mitochondria] + H2O2 [mitochondria] + NADH [mitochondria] + PPi [mitochondria] + propanoyl-CoA [mitochondria]. (No5), no gene assigned.
- 8.41751e-07 prot_P49753 [extracellular] + pmet_HMR_6453 [mitochondria] → AMP [mitochondria] + gamma-carboxyethyl-hydroxychroman [mitochondria] + H2O2 [mitochondria] + NADH [mitochondria] + PPi [mitochondria] + propanoyl-CoA [mitochondria]. (No7), no gene assigned.
- 4.90167e-08 prot_P30084 [extracellular] + pmet_HMR_6453 [mitochondria] → AMP [mitochondria] + gamma-carboxyethyl-hydroxychroman [mitochondria] + H2O2 [mitochondria] + NADH [mitochondria] + PPi [mitochondria] + propanoyl-CoA [mitochondria]. (No8), no gene assigned.
- 1.41723e-06 prot_P51659 [extracellular] + pmet_HMR_6453 [mitochondria] → AMP [mitochondria] + gamma-carboxyethyl-hydroxychroman [mitochondria] + H2O2 [mitochondria] + NADH [mitochondria] + PPi [mitochondria] + propanoyl-CoA [mitochondria]. (No10), no gene assigned.
- 1.87688e-05 prot_P55084 [extracellular] + pmet_HMR_6453 [mitochondria] → AMP [mitochondria] + gamma-carboxyethyl-hydroxychroman [mitochondria] + H2O2 [mitochondria] + NADH [mitochondria] + PPi [mitochondria] + propanoyl-CoA [mitochondria]. (No11), no gene assigned.
- 1.52877e-07 prot_Q16836 [extracellular] + pmet_HMR_6453 [mitochondria] → AMP [mitochondria] + gamma-carboxyethyl-hydroxychroman [mitochondria] + H2O2 [mitochondria] + NADH [mitochondria] + PPi [mitochondria] + propanoyl-CoA [mitochondria]. (No12), no gene assigned.
- 0.00957854 prot_O14975 [extracellular] + pmet_HMR_6453 [mitochondria] → AMP [mitochondria] + gamma-carboxyethyl-hydroxychroman [mitochondria] + H2O2 [mitochondria] + NADH [mitochondria] + PPi [mitochondria] + propanoyl-CoA [mitochondria]. (No13), no gene assigned.
- 12.8601 prot_Q15067 [extracellular] + pmet_HMR_6453 [mitochondria] → AMP [mitochondria] + gamma-carboxyethyl-hydroxychroman [mitochondria] + H2O2 [mitochondria] + NADH [mitochondria] + PPi [mitochondria] + propanoyl-CoA [mitochondria]. (No16), no gene assigned.
- 1.87688e-05 prot_P42765 [extracellular] + pmet_HMR_6453 [mitochondria] → AMP [mitochondria] + gamma-carboxyethyl-hydroxychroman [mitochondria] + H2O2 [mitochondria] + NADH [mitochondria] + PPi [mitochondria] + propanoyl-CoA [mitochondria]. (No19), no gene assigned.
- 8.41751e-07 prot_Q86TX2 [extracellular] + pmet_HMR_6453 [mitochondria] → AMP [mitochondria] + gamma-carboxyethyl-hydroxychroman [mitochondria] + H2O2 [mitochondria] + NADH [mitochondria] + PPi [mitochondria] + propanoyl-CoA [mitochondria]. (No21), no gene assigned.
- 0.000606502 prot_Q9HBI6 [extracellular] + pmet_HMR_6464 [cytosol] → 13-hydroxy-gamma-tocopherol [cytosol] + H2O [cytosol] + NADP+ [cytosol]. (No1), no gene assigned.
- 0.000606502 prot_Q9HBI6 [extracellular] + pmet_HMR_6465 [endoplasmic reticulum] → 13-hydroxy-gamma-tocopherol [endoplasmic reticulum] + H2O [endoplasmic reticulum] + NADP+ [endoplasmic reticulum]. (No1), no gene assigned.
- 0.000606502 prot_Q9HBI6 [extracellular] + pmet_HMR_6466 [cytosol] → 13-carboxy-gamma-tocopherol [cytosol] + H+ [cytosol] + H2O [cytosol] + NADP+ [cytosol]. (No1), no gene assigned.
- 0.000606502 prot_Q9HBI6 [extracellular] + pmet_HMR_6467 [endoplasmic reticulum] → 13-carboxy-gamma-tocopherol [endoplasmic reticulum] + H+ [endoplasmic reticulum] + H2O [endoplasmic reticulum] + NADP+ [endoplasmic reticulum]. (No1), no gene assigned.
- 1.87688e-05 prot_P09110 [extracellular] + pmet_HMR_6471 [mitochondria] → 9-carboxy-gamma-chromanol [mitochondria] + acetyl-CoA [mitochondria] + AMP [mitochondria] + H2O2 [mitochondria] + NADH [mitochondria] + PPi [mitochondria]. (No1), no gene assigned.
- 1.52877e-07 prot_Q99714 [extracellular] + pmet_HMR_6471 [mitochondria] → 9-carboxy-gamma-chromanol [mitochondria] + acetyl-CoA [mitochondria] + AMP [mitochondria] + H2O2 [mitochondria] + NADH [mitochondria] + PPi [mitochondria]. (No2), no gene assigned.
- 2.38368e-06 prot_P40939 [extracellular] + pmet_HMR_6471 [mitochondria] → 9-carboxy-gamma-chromanol [mitochondria] + acetyl-CoA [mitochondria] + AMP [mitochondria] + H2O2 [mitochondria] + NADH [mitochondria] + PPi [mitochondria]. (No3), no gene assigned.
- 12.8601 prot_O15254 [extracellular] + pmet_HMR_6471 [mitochondria] → 9-carboxy-gamma-chromanol [mitochondria] + acetyl-CoA [mitochondria] + AMP [mitochondria] + H2O2 [mitochondria] + NADH [mitochondria] + PPi [mitochondria]. (No4), no gene assigned.
- 8.41751e-07 prot_O00154 [extracellular] + pmet_HMR_6471 [mitochondria] → 9-carboxy-gamma-chromanol [mitochondria] + acetyl-CoA [mitochondria] + AMP [mitochondria] + H2O2 [mitochondria] + NADH [mitochondria] + PPi [mitochondria]. (No5), no gene assigned.
- 8.41751e-07 prot_P49753 [extracellular] + pmet_HMR_6471 [mitochondria] → 9-carboxy-gamma-chromanol [mitochondria] + acetyl-CoA [mitochondria] + AMP [mitochondria] + H2O2 [mitochondria] + NADH [mitochondria] + PPi [mitochondria]. (No7), no gene assigned.
- 4.90167e-08 prot_P30084 [extracellular] + pmet_HMR_6471 [mitochondria] → 9-carboxy-gamma-chromanol [mitochondria] + acetyl-CoA [mitochondria] + AMP [mitochondria] + H2O2 [mitochondria] + NADH [mitochondria] + PPi [mitochondria]. (No8), no gene assigned.
- 1.41723e-06 prot_P51659 [extracellular] + pmet_HMR_6471 [mitochondria] → 9-carboxy-gamma-chromanol [mitochondria] + acetyl-CoA [mitochondria] + AMP [mitochondria] + H2O2 [mitochondria] + NADH [mitochondria] + PPi [mitochondria]. (No10), no gene assigned.
- 1.87688e-05 prot_P55084 [extracellular] + pmet_HMR_6471 [mitochondria] → 9-carboxy-gamma-chromanol [mitochondria] + acetyl-CoA [mitochondria] + AMP [mitochondria] + H2O2 [mitochondria] + NADH [mitochondria] + PPi [mitochondria]. (No11), no gene assigned.
- 1.52877e-07 prot_Q16836 [extracellular] + pmet_HMR_6471 [mitochondria] → 9-carboxy-gamma-chromanol [mitochondria] + acetyl-CoA [mitochondria] + AMP [mitochondria] + H2O2 [mitochondria] + NADH [mitochondria] + PPi [mitochondria]. (No12), no gene assigned.
- 0.00957854 prot_O14975 [extracellular] + pmet_HMR_6471 [mitochondria] → 9-carboxy-gamma-chromanol [mitochondria] + acetyl-CoA [mitochondria] + AMP [mitochondria] + H2O2 [mitochondria] + NADH [mitochondria] + PPi [mitochondria]. (No13), no gene assigned.
- 12.8601 prot_Q15067 [extracellular] + pmet_HMR_6471 [mitochondria] → 9-carboxy-gamma-chromanol [mitochondria] + acetyl-CoA [mitochondria] + AMP [mitochondria] + H2O2 [mitochondria] + NADH [mitochondria] + PPi [mitochondria]. (No16), no gene assigned.
- 1.87688e-05 prot_P42765 [extracellular] + pmet_HMR_6471 [mitochondria] → 9-carboxy-gamma-chromanol [mitochondria] + acetyl-CoA [mitochondria] + AMP [mitochondria] + H2O2 [mitochondria] + NADH [mitochondria] + PPi [mitochondria]. (No19), no gene assigned.
- 8.41751e-07 prot_Q86TX2 [extracellular] + pmet_HMR_6471 [mitochondria] → 9-carboxy-gamma-chromanol [mitochondria] + acetyl-CoA [mitochondria] + AMP [mitochondria] + H2O2 [mitochondria] + NADH [mitochondria] + PPi [mitochondria]. (No21), no gene assigned.
- 1.87688e-05 prot_P09110 [extracellular] + pmet_HMR_6472 [mitochondria] → 7-carboxy-gamma-chromanol [mitochondria] + AMP [mitochondria] + H2O2 [mitochondria] + NADH [mitochondria] + PPi [mitochondria] + propanoyl-CoA [mitochondria]. (No1), no gene assigned.
- 1.52877e-07 prot_Q99714 [extracellular] + pmet_HMR_6472 [mitochondria] → 7-carboxy-gamma-chromanol [mitochondria] + AMP [mitochondria] + H2O2 [mitochondria] + NADH [mitochondria] + PPi [mitochondria] + propanoyl-CoA [mitochondria]. (No2), no gene assigned.
- 2.38368e-06 prot_P40939 [extracellular] + pmet_HMR_6472 [mitochondria] → 7-carboxy-gamma-chromanol [mitochondria] + AMP [mitochondria] + H2O2 [mitochondria] + NADH [mitochondria] + PPi [mitochondria] + propanoyl-CoA [mitochondria]. (No3), no gene assigned.
- 12.8601 prot_O15254 [extracellular] + pmet_HMR_6472 [mitochondria] → 7-carboxy-gamma-chromanol [mitochondria] + AMP [mitochondria] + H2O2 [mitochondria] + NADH [mitochondria] + PPi [mitochondria] + propanoyl-CoA [mitochondria]. (No4), no gene assigned.
- 8.41751e-07 prot_O00154 [extracellular] + pmet_HMR_6472 [mitochondria] → 7-carboxy-gamma-chromanol [mitochondria] + AMP [mitochondria] + H2O2 [mitochondria] + NADH [mitochondria] + PPi [mitochondria] + propanoyl-CoA [mitochondria]. (No5), no gene assigned.
- 8.41751e-07 prot_P49753 [extracellular] + pmet_HMR_6472 [mitochondria] → 7-carboxy-gamma-chromanol [mitochondria] + AMP [mitochondria] + H2O2 [mitochondria] + NADH [mitochondria] + PPi [mitochondria] + propanoyl-CoA [mitochondria]. (No7), no gene assigned.
- 4.90167e-08 prot_P30084 [extracellular] + pmet_HMR_6472 [mitochondria] → 7-carboxy-gamma-chromanol [mitochondria] + AMP [mitochondria] + H2O2 [mitochondria] + NADH [mitochondria] + PPi [mitochondria] + propanoyl-CoA [mitochondria]. (No8), no gene assigned.
- 1.41723e-06 prot_P51659 [extracellular] + pmet_HMR_6472 [mitochondria] → 7-carboxy-gamma-chromanol [mitochondria] + AMP [mitochondria] + H2O2 [mitochondria] + NADH [mitochondria] + PPi [mitochondria] + propanoyl-CoA [mitochondria]. (No10), no gene assigned.
- 1.87688e-05 prot_P55084 [extracellular] + pmet_HMR_6472 [mitochondria] → 7-carboxy-gamma-chromanol [mitochondria] + AMP [mitochondria] + H2O2 [mitochondria] + NADH [mitochondria] + PPi [mitochondria] + propanoyl-CoA [mitochondria]. (No11), no gene assigned.
- 1.52877e-07 prot_Q16836 [extracellular] + pmet_HMR_6472 [mitochondria] → 7-carboxy-gamma-chromanol [mitochondria] + AMP [mitochondria] + H2O2 [mitochondria] + NADH [mitochondria] + PPi [mitochondria] + propanoyl-CoA [mitochondria]. (No12), no gene assigned.
- 0.00957854 prot_O14975 [extracellular] + pmet_HMR_6472 [mitochondria] → 7-carboxy-gamma-chromanol [mitochondria] + AMP [mitochondria] + H2O2 [mitochondria] + NADH [mitochondria] + PPi [mitochondria] + propanoyl-CoA [mitochondria]. (No13), no gene assigned.
- 12.8601 prot_Q15067 [extracellular] + pmet_HMR_6472 [mitochondria] → 7-carboxy-gamma-chromanol [mitochondria] + AMP [mitochondria] + H2O2 [mitochondria] + NADH [mitochondria] + PPi [mitochondria] + propanoyl-CoA [mitochondria]. (No16), no gene assigned.
- 1.87688e-05 prot_P42765 [extracellular] + pmet_HMR_6472 [mitochondria] → 7-carboxy-gamma-chromanol [mitochondria] + AMP [mitochondria] + H2O2 [mitochondria] + NADH [mitochondria] + PPi [mitochondria] + propanoyl-CoA [mitochondria]. (No19), no gene assigned.
- 8.41751e-07 prot_Q86TX2 [extracellular] + pmet_HMR_6472 [mitochondria] → 7-carboxy-gamma-chromanol [mitochondria] + AMP [mitochondria] + H2O2 [mitochondria] + NADH [mitochondria] + PPi [mitochondria] + propanoyl-CoA [mitochondria]. (No21), no gene assigned.
- 1.87688e-05 prot_P09110 [extracellular] + pmet_HMR_6473 [mitochondria] → 5-carboxy-gamma-chromanol [mitochondria] + acetyl-CoA [mitochondria] + AMP [mitochondria] + H2O2 [mitochondria] + NADH [mitochondria] + PPi [mitochondria]. (No1), no gene assigned.
- 1.52877e-07 prot_Q99714 [extracellular] + pmet_HMR_6473 [mitochondria] → 5-carboxy-gamma-chromanol [mitochondria] + acetyl-CoA [mitochondria] + AMP [mitochondria] + H2O2 [mitochondria] + NADH [mitochondria] + PPi [mitochondria]. (No2), no gene assigned.
- 2.38368e-06 prot_P40939 [extracellular] + pmet_HMR_6473 [mitochondria] → 5-carboxy-gamma-chromanol [mitochondria] + acetyl-CoA [mitochondria] + AMP [mitochondria] + H2O2 [mitochondria] + NADH [mitochondria] + PPi [mitochondria]. (No3), no gene assigned.
- 12.8601 prot_O15254 [extracellular] + pmet_HMR_6473 [mitochondria] → 5-carboxy-gamma-chromanol [mitochondria] + acetyl-CoA [mitochondria] + AMP [mitochondria] + H2O2 [mitochondria] + NADH [mitochondria] + PPi [mitochondria]. (No4), no gene assigned.
- 8.41751e-07 prot_O00154 [extracellular] + pmet_HMR_6473 [mitochondria] → 5-carboxy-gamma-chromanol [mitochondria] + acetyl-CoA [mitochondria] + AMP [mitochondria] + H2O2 [mitochondria] + NADH [mitochondria] + PPi [mitochondria]. (No5), no gene assigned.
- 8.41751e-07 prot_P49753 [extracellular] + pmet_HMR_6473 [mitochondria] → 5-carboxy-gamma-chromanol [mitochondria] + acetyl-CoA [mitochondria] + AMP [mitochondria] + H2O2 [mitochondria] + NADH [mitochondria] + PPi [mitochondria]. (No7), no gene assigned.
- 4.90167e-08 prot_P30084 [extracellular] + pmet_HMR_6473 [mitochondria] → 5-carboxy-gamma-chromanol [mitochondria] + acetyl-CoA [mitochondria] + AMP [mitochondria] + H2O2 [mitochondria] + NADH [mitochondria] + PPi [mitochondria]. (No8), no gene assigned.
- 1.41723e-06 prot_P51659 [extracellular] + pmet_HMR_6473 [mitochondria] → 5-carboxy-gamma-chromanol [mitochondria] + acetyl-CoA [mitochondria] + AMP [mitochondria] + H2O2 [mitochondria] + NADH [mitochondria] + PPi [mitochondria]. (No10), no gene assigned.
- 1.87688e-05 prot_P55084 [extracellular] + pmet_HMR_6473 [mitochondria] → 5-carboxy-gamma-chromanol [mitochondria] + acetyl-CoA [mitochondria] + AMP [mitochondria] + H2O2 [mitochondria] + NADH [mitochondria] + PPi [mitochondria]. (No11), no gene assigned.
- 1.52877e-07 prot_Q16836 [extracellular] + pmet_HMR_6473 [mitochondria] → 5-carboxy-gamma-chromanol [mitochondria] + acetyl-CoA [mitochondria] + AMP [mitochondria] + H2O2 [mitochondria] + NADH [mitochondria] + PPi [mitochondria]. (No12), no gene assigned.
- 0.00957854 prot_O14975 [extracellular] + pmet_HMR_6473 [mitochondria] → 5-carboxy-gamma-chromanol [mitochondria] + acetyl-CoA [mitochondria] + AMP [mitochondria] + H2O2 [mitochondria] + NADH [mitochondria] + PPi [mitochondria]. (No13), no gene assigned.
- 12.8601 prot_Q15067 [extracellular] + pmet_HMR_6473 [mitochondria] → 5-carboxy-gamma-chromanol [mitochondria] + acetyl-CoA [mitochondria] + AMP [mitochondria] + H2O2 [mitochondria] + NADH [mitochondria] + PPi [mitochondria]. (No16), no gene assigned.
- 1.87688e-05 prot_P42765 [extracellular] + pmet_HMR_6473 [mitochondria] → 5-carboxy-gamma-chromanol [mitochondria] + acetyl-CoA [mitochondria] + AMP [mitochondria] + H2O2 [mitochondria] + NADH [mitochondria] + PPi [mitochondria]. (No19), no gene assigned.
- 8.41751e-07 prot_Q86TX2 [extracellular] + pmet_HMR_6473 [mitochondria] → 5-carboxy-gamma-chromanol [mitochondria] + acetyl-CoA [mitochondria] + AMP [mitochondria] + H2O2 [mitochondria] + NADH [mitochondria] + PPi [mitochondria]. (No21), no gene assigned.
- 0.000606502 prot_Q9HBI6 [extracellular] + pmet_HMR_6476 [cytosol] → 13-hydroxy-alpha-tocopherol [cytosol] + H2O [cytosol] + NADP+ [cytosol]. (No1), no gene assigned.
- 0.000606502 prot_Q9HBI6 [extracellular] + pmet_HMR_6477 [endoplasmic reticulum] → 13-hydroxy-alpha-tocopherol [endoplasmic reticulum] + H2O [endoplasmic reticulum] + NADP+ [endoplasmic reticulum]. (No1), no gene assigned.
- 0.000606502 prot_Q9HBI6 [extracellular] + pmet_HMR_6478 [cytosol] → 13-carboxy-alpha-tocopherol [cytosol] + H+ [cytosol] + H2O [cytosol] + NADP+ [cytosol]. (No1), no gene assigned.
- 0.000606502 prot_Q9HBI6 [extracellular] + pmet_HMR_6479 [endoplasmic reticulum] → 13-carboxy-alpha-tocopherol [endoplasmic reticulum] + H+ [endoplasmic reticulum] + H2O [endoplasmic reticulum] + NADP+ [endoplasmic reticulum]. (No1), no gene assigned.
- 1.87688e-05 prot_P09110 [extracellular] + pmet_HMR_6484 [mitochondria] → 9-carboxy-alpha-chromanol [mitochondria] + acetyl-CoA [mitochondria] + AMP [mitochondria] + H2O2 [mitochondria] + NADH [mitochondria] + PPi [mitochondria]. (No1), no gene assigned.
- 1.52877e-07 prot_Q99714 [extracellular] + pmet_HMR_6484 [mitochondria] → 9-carboxy-alpha-chromanol [mitochondria] + acetyl-CoA [mitochondria] + AMP [mitochondria] + H2O2 [mitochondria] + NADH [mitochondria] + PPi [mitochondria]. (No2), no gene assigned.
- 2.38368e-06 prot_P40939 [extracellular] + pmet_HMR_6484 [mitochondria] → 9-carboxy-alpha-chromanol [mitochondria] + acetyl-CoA [mitochondria] + AMP [mitochondria] + H2O2 [mitochondria] + NADH [mitochondria] + PPi [mitochondria]. (No3), no gene assigned.
- 12.8601 prot_O15254 [extracellular] + pmet_HMR_6484 [mitochondria] → 9-carboxy-alpha-chromanol [mitochondria] + acetyl-CoA [mitochondria] + AMP [mitochondria] + H2O2 [mitochondria] + NADH [mitochondria] + PPi [mitochondria]. (No4), no gene assigned.
- 8.41751e-07 prot_O00154 [extracellular] + pmet_HMR_6484 [mitochondria] → 9-carboxy-alpha-chromanol [mitochondria] + acetyl-CoA [mitochondria] + AMP [mitochondria] + H2O2 [mitochondria] + NADH [mitochondria] + PPi [mitochondria]. (No5), no gene assigned.
- 8.41751e-07 prot_P49753 [extracellular] + pmet_HMR_6484 [mitochondria] → 9-carboxy-alpha-chromanol [mitochondria] + acetyl-CoA [mitochondria] + AMP [mitochondria] + H2O2 [mitochondria] + NADH [mitochondria] + PPi [mitochondria]. (No7), no gene assigned.
- 4.90167e-08 prot_P30084 [extracellular] + pmet_HMR_6484 [mitochondria] → 9-carboxy-alpha-chromanol [mitochondria] + acetyl-CoA [mitochondria] + AMP [mitochondria] + H2O2 [mitochondria] + NADH [mitochondria] + PPi [mitochondria]. (No8), no gene assigned.